One subsystem of KBase model GCF_000019285.1, a genome-scale metabolic model of Francisella philomiragia subsp. philomiragia ATCC 25017: 5 reactions and 3 genes.
The model file names no subsystems; reactions are grouped by the subsystem or pathway that their identifiers have in BiGG, VMH, KEGG or MetaCyc, so a group may be only a fragment of its pathway.

1. ATP:alpha-D-glucose-1-phosphate adenylyltransferase, EC 2.7.7.27
   ATP + Glucose-1-phosphate ⇌ PPi + ADPglucose  (cytosol)
   Genes: FPHI_RS01625

2. Amylomaltase (maltotriose), EC 2.4.1.25, 2.4.1.8, 3.2.1.20
   Maltose + Amylotriose ⇌ D-Glucose + Maltotetraose  (cytosol)
   Genes: FPHI_RS01605

3. Amylomaltase (maltotetraose), EC 2.4.1.25, 2.4.1.8, 3.2.1.20
   Maltose + Maltotetraose ⇌ D-Glucose + Maltopentaose  (cytosol)
   Genes: FPHI_RS01605

4. Amylomaltase (maltopentaose), EC 2.4.1.25, 2.4.1.8, 3.2.1.20
   Maltose + Maltopentaose ⇌ D-Glucose + Maltohexaose  (cytosol)
   Genes: FPHI_RS01605

5. alpha,alpha-Trehalose glucohydrolase, EC 3.2.1.28
   H2O + TRHL ⇌ 2 D-Glucose  (cytosol)
   Genes: FPHI_RS07060

Genes: FPHI_RS01605, FPHI_RS01625, FPHI_RS07060

Subsystem: Starch and sucrose metabolism